Pathway: Pentose and glucuronate interconversions - Citrobacter freundii complex sp. CFNIH3
KEGG pathway cfq00040
Organism: Citrobacter freundii complex sp. CFNIH3 (Prokaryotes > Bacteria > Enterobacteria > Citrobacter)
Genes are placed on KEGG's reference pathway by orthology. The organism may not use every step.
Class: Metabolism > Carbohydrate metabolism

## Glucuronate degradation, glucuronate => pyruvate + glyceraldehyde-3P (module M00061, complete in this genome)
1. D-Glucuronate <=> D-Fructuronate (R01482, EC 5.3.1.12). Catalysed by glucuronate isomerase: C2U38_22385.
2. D-Fructuronate <=> D-Mannonate. D-Mannonate + NAD+ <=> D-Fructuronate + NADH + H+ (R02454, EC 1.1.1.57). Catalysed by fructuronate reductase: C2U38_02865, C2U38_12365.
3. D-Mannonate <=> 2-Dehydro-3-deoxy-D-gluconate. D-Mannonate <=> 2-Dehydro-3-deoxy-D-gluconate + H2O (R05606, EC 4.2.1.8). Catalysed by mannonate dehydratase: uxuA (C2U38_02860), uxuA (C2U38_16400); mannonate dehydratase: C2U38_12380.
4. 2-Dehydro-3-deoxy-D-gluconate <=> 2-Dehydro-3-deoxy-6-phospho-D-gluconate. ATP + 2-Dehydro-3-deoxy-D-gluconate <=> ADP + 2-Dehydro-3-deoxy-6-phospho-D-gluconate (R01541, EC 2.7.1.45). Catalysed by 2-dehydro-3-deoxygluconokinase: C2U38_00110, C2U38_00245.
5. 2-Dehydro-3-deoxy-6-phospho-D-gluconate <=> Pyruvate + D-Glyceraldehyde 3-phosphate. 2-Dehydro-3-deoxy-6-phospho-D-gluconate <=> D-Glyceraldehyde 3-phosphate + Pyruvate (R05605, EC 4.1.2.14). Catalysed by 2-dehydro-3-deoxyphosphogluconate aldolase / (4S)-4-hydroxy-2-oxoglutarate aldolase: C2U38_14390.

## Galacturonate degradation, bacteria, galacturonate => pyruvate + glyceraldehyde-3P (module M00631, complete in this genome)
1. D-Galacturonate <=> D-Tagaturonate (R01983, EC 5.3.1.12). Catalysed by glucuronate isomerase: C2U38_22385.
2. D-Tagaturonate => D-Altronate. D-Altronate + NAD+ <=> D-Tagaturonate + NADH + H+ (R02555, EC 1.1.1.58). Catalysed by tagaturonate reductase: C2U38_03070, C2U38_12205.
3. D-Altronate => 2-Dehydro-3-deoxy-D-gluconate. D-Altronate <=> 2-Dehydro-3-deoxy-D-gluconate + H2O (R01540, EC 4.2.1.7). Catalysed by altronate hydrolase: C2U38_22380.
4. 2-Dehydro-3-deoxy-D-gluconate <=> 2-Dehydro-3-deoxy-6-phospho-D-gluconate. Reaction R01541 (C2U38_00110, C2U38_00245), as in step 4 of module M00061.
5. 2-Dehydro-3-deoxy-6-phospho-D-gluconate <=> Pyruvate + D-Glyceraldehyde 3-phosphate. Reaction R05605 (C2U38_14390), as in step 5 of module M00061.

## Further reactions
UDP-glucose <=> UDP-glucuronate. UDP-glucose + H2O + 2 NAD+ <=> UDP-glucuronate + 2 NADH + 2 H+ (R00286, EC 1.1.1.22). Catalysed by UDPglucose 6-dehydrogenase: C2U38_15520.
D-Xylulose <=> D-Xylulose 5-phosphate. ATP + D-Xylulose <=> ADP + D-Xylulose 5-phosphate (R01639, EC 2.7.1.17). Catalysed by xylulokinase: C2U38_00045.
Pectin => Pectate. Pectin + n H2O <=> n Methanol + Pectate (R02362, EC 3.1.1.11). Catalysed by pectinesterase: C2U38_07975.
D-Glucose 1-phosphate => UDP-glucose. UTP + D-Glucose 1-phosphate <=> Diphosphate + UDP-glucose (R00289, EC 2.7.7.9). Catalysed by UTP--glucose-1-phosphate uridylyltransferase: galU (C2U38_10980), C2U38_15685.
L-Gulonate <=> D-Fructuronate. L-Gulonate + NAD+ <=> D-Fructuronate + NADH + H+ (R10848, EC 1.1.1.380). Catalysed by L-gulonate 5-dehydrogenase: C2U38_12375.
3-Dehydro-L-gulonate <=> (4R,5S)-4,5,6-Trihydroxy-2,3-dioxohexanoate. 3-Dehydro-L-gulonate + NAD+ <=> (4R,5S)-4,5,6-Trihydroxy-2,3-dioxohexanoate + NADH + H+ (R02637, EC 1.1.1.130). Catalysed by 3-dehydro-L-gulonate 2-dehydrogenase: C2U38_26735.
3-Dehydro-L-gulonate <=> (4R,5S)-4,5,6-Trihydroxy-2,3-dioxohexanoate. 3-Dehydro-L-gulonate + NADP+ <=> (4R,5S)-4,5,6-Trihydroxy-2,3-dioxohexanoate + NADPH + H+ (R02639, EC 1.1.1.130). Catalysed by 3-dehydro-L-gulonate 2-dehydrogenase: C2U38_26735.
3-Dehydro-L-gulonate => 3-Dehydro-L-gulonate 6-phosphate. 3-Dehydro-L-gulonate + ATP <=> 3-Dehydro-L-gulonate 6-phosphate + ADP (R07127, EC 2.7.1.53). Catalysed by L-xylulokinase: C2U38_26715.
3-Dehydro-L-gulonate 6-phosphate => L-Xylulose 5-phosphate. 3-Dehydro-L-gulonate 6-phosphate + H+ <=> L-Xylulose 5-phosphate + CO2 (R07125, EC 4.1.1.85). Catalysed by 3-dehydro-L-gulonate-6-phosphate decarboxylase: ulaD (C2U38_02015), sgbH (C2U38_26710).
L-Xylulose <=> L-Xylulose 5-phosphate. ATP + L-Xylulose <=> ADP + L-Xylulose 5-phosphate (R01901, EC 2.7.1.53). Catalysed by L-xylulokinase: C2U38_26715.
L-Xylulose <=> L-Xylulose 1-phosphate. ATP + L-Xylulose <=> ADP + L-Xylulose 1-phosphate (R01902, EC 2.7.1.5). Catalysed by rhamnulokinase: C2U38_25010.
L-Xylulose 1-phosphate <=> Glycerone phosphate + Glycolaldehyde (R01785, EC 4.1.2.19). Catalysed by rhamnulose-1-phosphate aldolase: C2U38_25020.
2-Dehydro-3-deoxy-D-xylonate <=> Pyruvate. 2-Dehydro-3-deoxy-D-xylonate <=> Pyruvate + Glycolaldehyde (R01782, EC 4.1.2.28). Catalysed by 2-dehydro-3-deoxy-D-pentonate aldolase: C2U38_24980.
D-Xylose <=> D-Xylulose (R01432, EC 5.3.1.5). Catalysed by xylose isomerase: xylA (C2U38_00040).
D-Xylulose <=> D-Lyxose (R01898, EC 5.3.1.15). Catalysed by D-lyxose ketol-isomerase: C2U38_26350.
5-Dehydro-4-deoxy-D-glucuronate <=> (4S)-4,6-Dihydroxy-2,5-dioxohexanoate (R04383, EC 5.3.1.17). Catalysed by 4-deoxy-L-threo-5-hexosulose-uronate ketol-isomerase: C2U38_20460.
4-Deoxy-L-threo-hex-4-enopyranuronate <=> 5-Dehydro-4-deoxy-D-glucuronate (R13196, EC 4.2.99.25). Catalysed by unsaturated pyranuronate lyase: C2U38_20450.
2-Dehydro-3-deoxy-D-gluconate <=> (4S)-4,6-Dihydroxy-2,5-dioxohexanoate. 2-Dehydro-3-deoxy-D-gluconate + NAD+ <=> (4S)-4,6-Dihydroxy-2,5-dioxohexanoate + NADH + H+ (R01542, EC 1.1.1.127). Catalysed by 2-dehydro-3-deoxy-D-gluconate 5-dehydrogenase: kduD (C2U38_20455).
D-Ribulose 5-phosphate <=> D-Xylulose 5-phosphate (R01529, EC 5.1.3.1). Catalysed by ribulose-phosphate 3-epimerase: C2U38_01030.
D-Arabinose <=> D-Ribulose (R01577, EC 5.3.1.3). Catalysed by L-fucose/D-arabinose isomerase: fucI (C2U38_20240).
D-Ribulose <=> D-Ribulose 5-phosphate. ATP + D-Ribulose <=> ADP + D-Ribulose 5-phosphate (R01526, EC 2.7.1.16, 2.7.1.47). Catalysed by L-ribulokinase: araB (C2U38_03660); D-ribulokinase: C2U38_18415, C2U38_20220.
D-Ribulose => D-Ribulose 1-phosphate. ATP + D-Ribulose <=> ADP + D-Ribulose 1-phosphate (R12695, EC 2.7.1.51). Catalysed by L-fuculokinase: C2U38_20245.
D-Ribulose 1-phosphate <=> Glycerone phosphate + Glycolaldehyde (R12696, EC 4.1.2.17). Catalysed by L-fuculose-phosphate aldolase: fucA (C2U38_20210).
L-Arabinose <=> L-Ribulose (R01761, EC 5.3.1.4). Catalysed by L-arabinose isomerase: C2U38_03655.
L-Ribulose <=> L-Ribulose 5-phosphate. ATP + L-Ribulose <=> ADP + L-Ribulose 5-phosphate (R02439, EC 2.7.1.16). Catalysed by L-ribulokinase: araB.
L-Ribulose 5-phosphate <=> L-Xylulose 5-phosphate (R03244, EC 5.1.3.22). Catalysed by L-ribulose-5-phosphate 3-epimerase: C2U38_02020, C2U38_26705.
L-Ribulose 5-phosphate <=> D-Xylulose 5-phosphate (R05850, EC 5.1.3.4). Catalysed by L-ribulose-5-phosphate 4-epimerase: araD (C2U38_02025), araD (C2U38_03650), araD (C2U38_26700).

## Modules complete in this genome
Glucuronate degradation, glucuronate => pyruvate + glyceraldehyde-3P (M00061)
Galacturonate degradation, bacteria, galacturonate => pyruvate + glyceraldehyde-3P (M00631)
